Pathway: Metabolic pathways - Sulfuriferula nivalis (part 5 of 5)
KEGG pathway sniv01100
Organism: Sulfuriferula nivalis (Prokaryotes > Bacteria > Betaproteobacteria > Sulfuriferula)
The steps and any description are KEGG's general ones. This genome's genes are matched to them by orthology.
Only part of this genome's gene assignments is listed here.

Further reactions:
3-Methyl-2-oxobutanoic acid <=> L-Valine. L-Valine + Pyruvate <=> 3-Methyl-2-oxobutanoic acid + L-Alanine (R01215, EC 2.6.1.66). Catalysed by alanine-synthesizing transaminase: SFSGTM_23880.
D-Fructose <=> D-Fructose 6-phosphate. ATP + D-Fructose <=> ADP + D-Fructose 6-phosphate (R00760, EC 2.7.1.4). Catalysed by fructokinase: scrK (SFSGTM_16960).
D-Fructose 1-phosphate <=> Glycerone phosphate. D-Fructose 1-phosphate <=> Glycerone phosphate + D-Glyceraldehyde (R02568, EC 4.1.2.13). Catalysed by fructose-bisphosphate aldolase, class II: SFSGTM_30100, fba.
beta-D-Glucose <=> beta-D-Glucose 6-phosphate. ATP + beta-D-Glucose <=> ADP + beta-D-Glucose 6-phosphate (R01600, EC 2.7.1.2). Catalysed by glucokinase: glk_1, glk_2.
CMP <=> Cytidine. CMP + H2O <=> Cytidine + Orthophosphate (R00511, EC 3.1.3.5). Catalysed by 5'/3'-nucleotidase: surE.
CDP <=> CMP. ATP + CMP <=> ADP + CDP (R00512, EC 2.7.4.25). Catalysed by CMP/dCMP kinase: cmk (SFSGTM_18600).
dCTP <=> dUTP. dCTP + H2O <=> dUTP + Ammonia (R02325, EC 3.5.4.13). Catalysed by dCTP deaminase: dcd (SFSGTM_21330).
dUDP <=> dUMP. ATP + dUMP <=> ADP + dUDP (R02098, EC 2.7.4.9). Catalysed by dTMP kinase: tmk.
L-Serine <=> 5,10-Methylenetetrahydromethanopterin. L-Serine + 5,6,7,8-Tetrahydromethanopterin <=> 5,10-Methylenetetrahydromethanopterin + Glycine + H2O (R09099, EC 2.1.2.1). Catalysed by glycine hydroxymethyltransferase: glyA.
Chitobiose <=> N-Acetyl-D-glucosamine. Chitobiose + H2O <=> 2 N-Acetyl-D-glucosamine (R00022, EC 3.2.1.52). Catalysed by beta-N-acetylhexosaminidase: nagZ (SFSGTM_25620).
Uroporphyrinogen I <=> Coproporphyrinogen I. Uroporphyrinogen I <=> Coproporphyrinogen I + 4 CO2 (R04972, EC 4.1.1.37). Catalysed by uroporphyrinogen decarboxylase: hemE.
Hydroxyproline <=> L-1-Pyrroline-3-hydroxy-5-carboxylate. Hydroxyproline + NAD+ <=> L-1-Pyrroline-3-hydroxy-5-carboxylate + NADH + H+ (R03291, EC 1.5.1.2). Catalysed by pyrroline-5-carboxylate reductase: proC.
Hydroxyproline <=> L-1-Pyrroline-3-hydroxy-5-carboxylate. Hydroxyproline + NADP+ <=> L-1-Pyrroline-3-hydroxy-5-carboxylate + NADPH + H+ (R03293, EC 1.5.1.2). Catalysed by pyrroline-5-carboxylate reductase: proC.
alpha-D-Ribose 1-phosphate <=> D-Ribose 5-phosphate (R01057, EC 5.4.2.2). Catalysed by phosphomannomutase / phosphoglucomutase: pgm.
UMP <=> Uridine. UMP + H2O <=> Uridine + Orthophosphate (R00963, EC 3.1.3.5). Catalysed by 5'/3'-nucleotidase: surE.
UMP <=> Uracil. UMP + Diphosphate <=> Uracil + 5-Phospho-alpha-D-ribose 1-diphosphate (R00966, EC 2.4.2.9). Catalysed by uracil phosphoribosyltransferase: upp (SFSGTM_16530); pyrimidine operon attenuation protein / uracil phosphoribosyltransferase: pyrR (SFSGTM_04650).
Thiamin diphosphate <=> Thiamin monophosphate. Thiamin diphosphate + H2O <=> Thiamin monophosphate + Orthophosphate (R00615, EC 3.6.1.-). Catalysed by ribosome biogenesis GTPase / thiamine phosphate phosphatase: rsgA.
Thiamin diphosphate <=> Thiamin triphosphate. Thiamin diphosphate + ADP <=> Thiamin triphosphate + AMP (R11319, EC 2.7.4.3). Catalysed by adenylate kinase: adK.
Inositol 1-phosphate <=> myo-Inositol. Inositol 1-phosphate + H2O <=> myo-Inositol + Orthophosphate (R01185, EC 3.1.3.25). Catalysed by myo-inositol-1(or 4)-monophosphatase: SFSGTM_31360.
2-Polyprenyl-6-methoxy-1,4-benzoquinone <=> 2-Polyprenyl-3-methyl-6-methoxy-1,4-benzoquinone. 2-Polyprenyl-6-methoxy-1,4-benzoquinone + S-Adenosyl-L-methionine <=> 2-Polyprenyl-3-methyl-6-methoxy-1,4-benzoquinone + S-Adenosyl-L-homocysteine (R08774). Catalysed by demethylmenaquinone methyltransferase / 2-methoxy-6-polyprenyl-1,4-benzoquinol methylase: ubiE.
2-Polyprenyl-3-methyl-6-methoxy-1,4-benzoquinone <=> 2-Polyprenyl-3-methyl-5-hydroxy-6-methoxy-1,4-benzoquinone. 2-Polyprenyl-3-methyl-6-methoxy-1,4-benzoquinone + Reduced acceptor + Oxygen <=> 2-Polyprenyl-3-methyl-5-hydroxy-6-methoxy-1,4-benzoquinone + Acceptor + H2O (R08775, EC 1.14.13.-). Catalysed by 3-demethoxyubiquinol 3-hydroxylase: coq7.
Links Ubiquinol and Ubiquinone. 2 Ubiquinol + Oxygen + 4 H+ <=> 2 Ubiquinone + 2 H2O + 4 H+ (R11325, EC 7.1.1.7). Catalysed by cytochrome bd ubiquinol oxidase subunit I: cydA (SFSGTM_22050); cytochrome bd ubiquinol oxidase subunit II: cydB (SFSGTM_22040).
meso-2,6-Diaminoheptanedioate <=> UDP-N-acetylmuramoyl-L-alanyl-gamma-D-glutamyl-meso-2,6-diaminopimelate. ATP + UDP-N-acetylmuramoyl-L-alanyl-D-glutamate + meso-2,6-Diaminoheptanedioate <=> ADP + Orthophosphate + UDP-N-acetylmuramoyl-L-alanyl-gamma-D-glutamyl-meso-2,6-diaminopimelate (R02788, EC 6.3.2.13). Catalysed by UDP-N-acetylmuramoyl-L-alanyl-D-glutamate--2,6-diaminopimelate ligase: murE (SFSGTM_26700).
UDP-N-acetylmuramoyl-L-alanyl-gamma-D-glutamyl-meso-2,6-diaminopimelate <=> UDP-N-acetylmuramoyl-L-alanyl-D-glutamyl-6-carboxy-L-lysyl-D-alanyl-D-alanine. ATP + UDP-N-acetylmuramoyl-L-alanyl-gamma-D-glutamyl-meso-2,6-diaminopimelate + D-Alanyl-D-alanine <=> ADP + Orthophosphate + UDP-N-acetylmuramoyl-L-alanyl-D-glutamyl-6-carboxy-L-lysyl-D-alanyl-D-alanine (R04617, EC 6.3.2.10). Catalysed by UDP-N-acetylmuramoyl-tripeptide--D-alanyl-D-alanine ligase: murF (SFSGTM_26690).
UDP-N-acetylmuramoyl-L-alanyl-D-glutamyl-6-carboxy-L-lysyl-D-alanyl-D-alanine <=> Undecaprenyl-diphospho-N-acetylmuramoyl-L-alanyl-D-glutamyl-meso-2,6-diaminopimeloyl-D-alanyl-D-alanine. UDP-N-acetylmuramoyl-L-alanyl-D-glutamyl-6-carboxy-L-lysyl-D-alanyl-D-alanine + di-trans,poly-cis-Undecaprenyl phosphate <=> UMP + Undecaprenyl-diphospho-N-acetylmuramoyl-L-alanyl-D-glutamyl-meso-2,6-diaminopimeloyl-D-alanyl-D-alanine (R05630, EC 2.7.8.13). Catalysed by phospho-N-acetylmuramoyl-pentapeptide-transferase: mraY (SFSGTM_26680).
Undecaprenyl-diphospho-N-acetylmuramoyl-L-alanyl-D-glutamyl-meso-2,6-diaminopimeloyl-D-alanyl-D-alanine <=> Undecaprenyl-diphospho-N-acetylmuramoyl-(N-acetylglucosamine)-L-alanyl-D-glutamyl-meso-2,6-diaminopimeloyl-D-alanyl-D-alanine. Undecaprenyl-diphospho-N-acetylmuramoyl-L-alanyl-D-glutamyl-meso-2,6-diaminopimeloyl-D-alanyl-D-alanine + UDP-N-acetyl-alpha-D-glucosamine <=> Undecaprenyl-diphospho-N-acetylmuramoyl-(N-acetylglucosamine)-L-alanyl-D-glutamyl-meso-2,6-diaminopimeloyl-D-alanyl-D-alanine + UDP (R05032, EC 2.4.1.227). Catalysed by UDP-N-acetylglucosamine--N-acetylmuramyl-(pentapeptide) pyrophosphoryl-undecaprenol N-acetylglucosamine transferase: murG (SFSGTM_26650).
O-Succinyl-L-homoserine <=> L-Homocysteine. O-Succinyl-L-homoserine + Hydrogen sulfide <=> L-Homocysteine + Succinate (R01288, EC 2.5.1.-). Catalysed by O-succinylhomoserine sulfhydrylase: metZ (SFSGTM_24910).
(Indol-3-yl)acetamide <=> Indole-3-acetate. (Indol-3-yl)acetamide + H2O <=> Indole-3-acetate + Ammonia (R03096, EC 3.5.1.4). Catalysed by amidase: amiE.
3-Hydroxyanthranilate <=> Cinnavalininate. 2 3-Hydroxyanthranilate + 4 Oxygen <=> Cinnavalininate + 2 Superoxide + 2 Hydrogen peroxide + 2 H+ (R02670, EC 1.11.1.21). Catalysed by catalase-peroxidase: katG.
Nicotinate D-ribonucleotide <=> Nicotinate D-ribonucleoside. Nicotinate D-ribonucleotide + H2O <=> Nicotinate D-ribonucleoside + Orthophosphate (R03346, EC 3.1.3.5). Catalysed by 5'/3'-nucleotidase: surE.
NAD+ <=> NADP+. ATP + NAD+ <=> ADP + NADP+ (R00104, EC 2.7.1.23). Catalysed by NAD+ kinase: nadK (SFSGTM_08100).
dGDP <=> dGMP. ATP + dGMP <=> ADP + dGDP (R02090, EC 2.7.4.8). Catalysed by guanylate kinase: gmk.
dCDP <=> dCMP. ATP + dCMP <=> ADP + dCDP (R01665, EC 2.7.4.25). Catalysed by CMP/dCMP kinase: cmk.
L-Alanine <=> D-Alanine (R00401, EC 5.1.1.1). Catalysed by alanine racemase: dadX (SFSGTM_03120), SFSGTM_04580.
4-Guanidinobutanamide <=> 4-Guanidinobutanoate. 4-Guanidinobutanamide + H2O <=> 4-Guanidinobutanoate + Ammonia (R03180, EC 3.5.1.4). Catalysed by amidase: amiE.
Indole <=> L-Tryptophan. L-Serine + Indole <=> L-Tryptophan + H2O (R00674, EC 4.2.1.20). Catalysed by tryptophan synthase alpha chain: trpA; tryptophan synthase beta chain: trpB.
Tryptamine <=> Indole-3-acetaldehyde. Tryptamine + H2O + Oxygen <=> Indole-3-acetaldehyde + Ammonia + Hydrogen peroxide (R02173, EC 1.4.3.4). Catalysed by monoamine oxidase: SFSGTM_03820.
Thymidine <=> dTMP. dTMP + H2O <=> Thymidine + Orthophosphate (R01569, EC 3.1.3.5). Catalysed by 5'/3'-nucleotidase: surE.
7,8-Diaminononanoate <=> 8-Amino-7-(carboxyamino)nonanoate. 7,8-Diaminononanoate + CO2 <=> 8-Amino-7-(carboxyamino)nonanoate (R12933, EC 6.3.3.3). Catalysed by dethiobiotin synthetase: bioD.
Biotin <=> Biotinyl-5'-AMP. ATP + Biotin <=> Diphosphate + Biotinyl-5'-AMP (R01074, EC 6.3.4.15). Catalysed by BirA family transcriptional regulator, biotin operon repressor / biotin---[acetyl-CoA-carboxylase] ligase: birA (SFSGTM_29210).
Biotinyl-5'-AMP <=> Holo-[carboxylase]. Biotinyl-5'-AMP + Apo-[carboxylase] <=> AMP + Holo-[carboxylase] (R05145, EC 6.3.4.15). Catalysed by BirA family transcriptional regulator, biotin operon repressor / biotin---[acetyl-CoA-carboxylase] ligase: birA.
(S)-Ureidoglycolate <=> Urea. (S)-Ureidoglycolate <=> Glyoxylate + Urea (R00776, EC 4.3.2.3). Catalysed by ureidoglycolate lyase: allA (SFSGTM_16590).
Urea <=> HCO3-. Urea + 2 H2O <=> HCO3- + 2 Ammonia (R13420, EC 3.5.1.5). Catalysed by urease subunit alpha: ureC (SFSGTM_14310); urease subunit beta: ureB (SFSGTM_14300); urease subunit gamma: ureA (SFSGTM_14290).
HCO3- <=> CO2. HCO3- + H+ <=> CO2 + H2O (R10092, EC 4.2.1.1). Catalysed by carbonic anhydrase: csoS3 (SFSGTM_30250).
S-Adenosyl-L-homocysteine <=> S-Inosyl-L-homocysteine. S-Adenosyl-L-homocysteine + H2O <=> S-Inosyl-L-homocysteine + Ammonia (R00193, EC 3.5.4.28). Catalysed by 5-methylthioadenosine/S-adenosylhomocysteine deaminase: mtaD.
Tetrahydrobiopterin <=> 7,8-Dihydrobiopterin. Tetrahydrobiopterin + NADP+ <=> 7,8-Dihydrobiopterin + NADPH + H+ (R11765, EC 1.5.1.3). Catalysed by dihydrofolate reductase: folA.
O-Acetyl-L-serine <=> S-Sulfo-L-cysteine. O-Acetyl-L-serine + Thiosulfate <=> S-Sulfo-L-cysteine + Acetate (R03132, EC 2.5.1.144). Catalysed by S-sulfo-L-cysteine synthase (O-acetyl-L-serine-dependent): cysM (SFSGTM_15970).
Tyramine <=> 4-Hydroxyphenylacetaldehyde. Tyramine + H2O + Oxygen <=> 4-Hydroxyphenylacetaldehyde + Ammonia + Hydrogen peroxide (R02382, EC 1.4.3.4). Catalysed by monoamine oxidase: SFSGTM_03820.
Reduced FMN <=> Prenylated FMNH2. Dimethylallyl phosphate + Reduced FMN <=> Prenylated FMNH2 + Orthophosphate (R11225, EC 2.5.1.129). Catalysed by flavin prenyltransferase: ubiX.
Methylamine <=> N-Methyl-L-glutamate. Methylamine + L-Glutamate <=> Ammonia + N-Methyl-L-glutamate (R01586, EC 2.1.1.21). Catalysed by methylamine---glutamate N-methyltransferase subunit C: SFSGTM_16820.
Molybdoenzyme molybdenum cofactor <=> Guanylyl molybdenum cofactor. Molybdoenzyme molybdenum cofactor + GTP <=> Guanylyl molybdenum cofactor + Diphosphate (R11581, EC 2.7.7.77). Catalysed by molybdenum cofactor guanylyltransferase: mobA (SFSGTM_01240).
Dopamine <=> 3,4-Dihydroxyphenylacetaldehyde. Dopamine + H2O + Oxygen <=> 3,4-Dihydroxyphenylacetaldehyde + Ammonia + Hydrogen peroxide (R04300, EC 1.4.3.4). Catalysed by monoamine oxidase: SFSGTM_03820.
3-Methoxytyramine <=> 3-Methoxy-4-hydroxyphenylacetaldehyde. 3-Methoxytyramine + H2O + Oxygen <=> 3-Methoxy-4-hydroxyphenylacetaldehyde + Hydrogen peroxide + Ammonia (R04890, EC 1.4.3.4). Catalysed by monoamine oxidase: SFSGTM_03820.
Propanoate <=> Propanoyl-CoA. ATP + Propanoate + CoA <=> AMP + Diphosphate + Propanoyl-CoA (R00925, EC 6.2.1.1). Catalysed by acetyl-CoA synthetase: acsA.
Propanoate <=> Propanoyl phosphate. ATP + Propanoate <=> ADP + Propanoyl phosphate (R01353, EC 2.7.2.1). Catalysed by acetate kinase: ackA.
myo-Inositol 4-phosphate <=> myo-Inositol. myo-Inositol 4-phosphate + H2O <=> myo-Inositol + Orthophosphate (R01186, EC 3.1.3.25). Catalysed by myo-inositol-1(or 4)-monophosphatase: SFSGTM_31360.
N-Carbamoylputrescine <=> Putrescine. N-Carbamoylputrescine + H2O <=> Putrescine + CO2 + Ammonia (R01152, EC 3.5.1.53). Catalysed by N-carbamoylputrescine amidase: SFSGTM_29660.
L-Noradrenaline <=> 3,4-Dihydroxymandelaldehyde. L-Noradrenaline + H2O + Oxygen <=> 3,4-Dihydroxymandelaldehyde + Ammonia + Hydrogen peroxide (R02532, EC 1.4.3.4). Catalysed by monoamine oxidase: SFSGTM_03820.
3,4-Dihydroxymandelaldehyde <=> L-Adrenaline. L-Adrenaline + H2O + Oxygen <=> 3,4-Dihydroxymandelaldehyde + Methylamine + Hydrogen peroxide (R02919, EC 1.4.3.4). Catalysed by monoamine oxidase: SFSGTM_03820.
L-Metanephrine <=> 3-Methoxy-4-hydroxyphenylglycolaldehyde. L-Metanephrine + H2O + Oxygen <=> 3-Methoxy-4-hydroxyphenylglycolaldehyde + Hydrogen peroxide + Methylamine (R04894, EC 1.4.3.4). Catalysed by monoamine oxidase: SFSGTM_03820.
L-Normetanephrine <=> 3-Methoxy-4-hydroxyphenylglycolaldehyde. L-Normetanephrine + H2O + Oxygen <=> 3-Methoxy-4-hydroxyphenylglycolaldehyde + Ammonia + Hydrogen peroxide (R04893, EC 1.4.3.4). Catalysed by monoamine oxidase: SFSGTM_03820.
sn-Glycerol 3-phosphate <=> Glycerone phosphate. sn-Glycerol 3-phosphate + NAD+ <=> Glycerone phosphate + NADH + H+ (R00842, EC 1.1.1.94). Catalysed by glycerol-3-phosphate dehydrogenase (NAD(P)+): gpsA (SFSGTM_04950).
sn-Glycerol 3-phosphate <=> Glycerone phosphate. sn-Glycerol 3-phosphate + NADP+ <=> Glycerone phosphate + NADPH + H+ (R00844, EC 1.1.1.94). Catalysed by glycerol-3-phosphate dehydrogenase (NAD(P)+): gpsA.
sn-Glycerol 3-phosphate <=> 1-Acyl-sn-glycerol 3-phosphate. Acyl phosphate + sn-Glycerol 3-phosphate <=> 1-Acyl-sn-glycerol 3-phosphate + Orthophosphate (R12241, EC 2.3.1.275). Catalysed by acyl phosphate:glycerol-3-phosphate acyltransferase: plsY (SFSGTM_23160).
1,2-Diacyl-sn-glycerol <=> Phosphatidate. ATP + 1,2-Diacyl-sn-glycerol <=> ADP + Phosphatidate (R02240, EC 2.7.1.107). Catalysed by diacylglycerol kinase (ATP): dgkA (SFSGTM_00560).
1,2-Diacyl-sn-glycerol <=> 1,2-Diacyl-3-alpha-D-glucosyl-sn-glycerol. UDP-glucose + 1,2-Diacyl-sn-glycerol <=> UDP + 1,2-Diacyl-3-alpha-D-glucosyl-sn-glycerol (R10850, EC 2.4.1.337). Catalysed by 1,2-diacylglycerol 3-alpha-glucosyltransferase: SFSGTM_23170.
[Glycine cleavage system H]-N6-octanoyl-L-lysine <=> Dihydrolipoylprotein (R12691). Catalysed by lipoyl synthase: SFSGTM_27220.
Phosphatidylethanolamine <=> Phosphatidate. Phosphatidylethanolamine + H2O <=> Ethanolamine + Phosphatidate (R02051, EC 3.1.4.4). Catalysed by phospholipase D1/2: SFSGTM_07270.
Ethanolamine <=> Acetaldehyde. Ethanolamine <=> Acetaldehyde + Ammonia (R00749, EC 4.3.1.7). Catalysed by ethanolamine ammonia-lyase large subunit: eutB (SFSGTM_14220); ethanolamine ammonia-lyase small subunit: eutC (SFSGTM_14230).
CDP-diacylglycerol <=> Phosphatidylglycerophosphate. CDP-diacylglycerol + sn-Glycerol 3-phosphate <=> CMP + Phosphatidylglycerophosphate (R01801, EC 2.7.8.5). Catalysed by CDP-diacylglycerol---glycerol-3-phosphate 3-phosphatidyltransferase: pgsA (SFSGTM_25580).
Cardiolipin <=> Phosphatidylglycerol. 2 Phosphatidylglycerol <=> Cardiolipin + Glycerol (R07390, EC 2.7.8.-). Catalysed by cardiolipin synthase A/B: clsB (SFSGTM_20690).
D-Glucose 6-phosphate <=> D-Glucose. ATP + D-Glucose <=> ADP + D-Glucose 6-phosphate (R00299, EC 2.7.1.2). Catalysed by glucokinase: glk_1, glk_2.
Glutathione <=> Cys-Gly. Glutathione + H2O <=> Cys-Gly + L-Glutamate (R00494, EC 3.4.19.13). Catalysed by gamma-glutamyltranspeptidase / glutathione hydrolase: SFSGTM_10110.
Cys-Gly <=> Glycine + L-Cysteine. Cys-Gly + H2O <=> L-Cysteine + Glycine (R00899, EC 3.4.11.1, 3.4.11.2). Catalysed by leucyl aminopeptidase: pepA (SFSGTM_20200); aminopeptidase N: pepN (SFSGTM_17420).
Glutathione <=> (5-L-Glutamyl)-L-amino acid. Glutathione + L-Amino acid <=> Cys-Gly + (5-L-Glutamyl)-L-amino acid (R01262, EC 2.3.2.2). Catalysed by gamma-glutamyltranspeptidase / glutathione hydrolase: SFSGTM_10110.
R-S-Glutathione <=> R-S-Cysteinylglycine. R-S-Glutathione + H2O <=> R-S-Cysteinylglycine + L-Glutamate (R03916, EC 2.3.2.2). Catalysed by gamma-glutamyltranspeptidase / glutathione hydrolase: SFSGTM_10110.
R-S-Cysteinylglycine <=> S-Substituted L-cysteine. R-S-Cysteinylglycine + H2O <=> S-Substituted L-cysteine + Glycine (R04951, EC 3.4.11.1, 3.4.11.2). Catalysed by leucyl aminopeptidase: pepA; aminopeptidase N: pepN.
Glutathione disulfide <=> Glutathione. Hydrogen peroxide + 2 Glutathione <=> Glutathione disulfide + 2 H2O (R00274, EC 1.11.1.9). Catalysed by glutathione peroxidase: btuE (SFSGTM_16120).
Formamide <=> Ammonia. Formamide + H2O <=> Formate + Ammonia (R00524, EC 3.5.1.49). Catalysed by formamidase: fmdA (SFSGTM_14120).
ITP <=> IMP. ITP + H2O <=> IMP + Diphosphate (R00720, EC 3.6.1.66). Catalysed by XTP/dITP diphosphohydrolase: SFSGTM_28980.
ITP <=> IDP. ATP + IDP <=> ADP + ITP (R00722, EC 2.7.4.6). Catalysed by nucleoside-diphosphate kinase: ndk.
Sucrose 6'-phosphate <=> UDP-glucose. UDP-glucose + D-Fructose 6-phosphate <=> UDP + Sucrose 6'-phosphate (R00766, EC 2.4.1.14). Catalysed by sucrose-phosphate synthase: sps (SFSGTM_16970).
Acyl-[acyl-carrier protein] <=> trans-2,3-Dehydroacyl-[acyl-carrier protein]. Acyl-[acyl-carrier protein] + NADP+ <=> trans-2,3-Dehydroacyl-[acyl-carrier protein] + NADPH + H+ (R01404, EC 1.3.1.10). Catalysed by enoyl-[acyl-carrier protein] reductase I: SFSGTM_17470.
Cob(I)alamin <=> Cobamide coenzyme. ATP + Cob(I)alamin <=> Triphosphate + Cobamide coenzyme (R01492, EC 2.5.1.17). Catalysed by cob(I)alamin adenosyltransferase: cobO.
Deoxycytidine <=> dCMP. dCMP + H2O <=> Deoxycytidine + Orthophosphate (R01664, EC 3.1.3.5). Catalysed by 5'/3'-nucleotidase: surE.
(R)-S-Lactoylglutathione <=> (R)-Lactate. (R)-S-Lactoylglutathione + H2O <=> Glutathione + (R)-Lactate (R01736, EC 3.1.2.6). Catalysed by hydroxyacylglutathione hydrolase: gloB (SFSGTM_18400).
N-Methylhistamine <=> Methylimidazole acetaldehyde. N-Methylhistamine + H2O + Oxygen <=> Methylimidazole acetaldehyde + Ammonia + Hydrogen peroxide (R04674, EC 1.4.3.4). Catalysed by monoamine oxidase: SFSGTM_03820.
Nicotinamide-beta-riboside <=> Nicotinamide D-ribonucleotide. Nicotinamide D-ribonucleotide + H2O <=> Nicotinamide-beta-riboside + Orthophosphate (R02323, EC 3.1.3.5). Catalysed by 5'/3'-nucleotidase: surE.
Nicotinamide D-ribonucleotide <=> NAD+. ATP + Nicotinamide D-ribonucleotide <=> Diphosphate + NAD+ (R00137, EC 2.7.7.18). Catalysed by nicotinate-nucleotide adenylyltransferase: nadD.
Deoxyuridine <=> dUMP. dUMP + H2O <=> Deoxyuridine + Orthophosphate (R02102, EC 3.1.3.5). Catalysed by 5'/3'-nucleotidase: surE.
(R)-S-Lactoylglutathione <=> Methylglyoxal. (R)-S-Lactoylglutathione <=> Glutathione + Methylglyoxal (R02530, EC 4.4.1.5). Catalysed by lactoylglutathione lyase: gloA (SFSGTM_13580).
3-Oxoacyl-[acyl-carrier protein] <=> (3R)-3-Hydroxyacyl-[acyl-carrier protein]. (3R)-3-Hydroxyacyl-[acyl-carrier protein] + NADP+ <=> 3-Oxoacyl-[acyl-carrier protein] + NADPH + H+ (R02767, EC 1.1.1.100). Catalysed by 3-oxoacyl-[acyl-carrier protein] reductase: fabG_1, SFSGTM_14060, fabG_2, fabG_3.
(3R)-3-Hydroxyacyl-[acyl-carrier protein] <=> trans-2,3-Dehydroacyl-[acyl-carrier protein]. (3R)-3-Hydroxyacyl-[acyl-carrier protein] <=> trans-2,3-Dehydroacyl-[acyl-carrier protein] + H2O (R10208, EC 4.2.1.59). Catalysed by 3-hydroxyacyl-[acyl-carrier-protein] dehydratase: fabZ, SFSGTM_31200.
UDP-N-acetylmuramoyl-L-alanine <=> UDP-N-acetylmuramoyl-L-alanyl-D-glutamate. ATP + UDP-N-acetylmuramoyl-L-alanine + D-Glutamate <=> ADP + Orthophosphate + UDP-N-acetylmuramoyl-L-alanyl-D-glutamate (R02783, EC 6.3.2.9). Catalysed by UDP-N-acetylmuramoylalanine--D-glutamate ligase: murD (SFSGTM_26670).
UDP-N-acetylmuramoyl-L-alanyl-gamma-D-glutamyl-L-lysine <=> UDPMurNAc(oyl-L-Ala-D-gamma-Glu-L-Lys-D-Ala-D-Ala). ATP + UDP-N-acetylmuramoyl-L-alanyl-gamma-D-glutamyl-L-lysine + D-Alanyl-D-alanine <=> ADP + Orthophosphate + UDPMurNAc(oyl-L-Ala-D-gamma-Glu-L-Lys-D-Ala-D-Ala) (R04573, EC 6.3.2.10). Catalysed by UDP-N-acetylmuramoyl-tripeptide--D-alanyl-D-alanine ligase: murF.
UDPMurNAc(oyl-L-Ala-D-gamma-Glu-L-Lys-D-Ala-D-Ala) <=> MurAc(oyl-L-Ala-D-gamma-Glu-L-Lys-D-Ala-D-Ala)-diphospho-undecaprenol. UDPMurNAc(oyl-L-Ala-D-gamma-Glu-L-Lys-D-Ala-D-Ala) + di-trans,poly-cis-Undecaprenyl phosphate <=> UMP + MurAc(oyl-L-Ala-D-gamma-Glu-L-Lys-D-Ala-D-Ala)-diphospho-undecaprenol (R05629, EC 2.7.8.13). Catalysed by phospho-N-acetylmuramoyl-pentapeptide-transferase: mraY.
MurAc(oyl-L-Ala-D-gamma-Glu-L-Lys-D-Ala-D-Ala)-diphospho-undecaprenol <=> Undecaprenyl-diphospho-N-acetylmuramoyl-(N-acetylglucosamine)-L-alanyl-gamma-D-glutamyl-L-lysyl-D-alanyl-D-alanine. MurAc(oyl-L-Ala-D-gamma-Glu-L-Lys-D-Ala-D-Ala)-diphospho-undecaprenol + UDP-N-acetyl-alpha-D-glucosamine <=> Undecaprenyl-diphospho-N-acetylmuramoyl-(N-acetylglucosamine)-L-alanyl-gamma-D-glutamyl-L-lysyl-D-alanyl-D-alanine + UDP (R05662, EC 2.4.1.227). Catalysed by UDP-N-acetylglucosamine--N-acetylmuramyl-(pentapeptide) pyrophosphoryl-undecaprenol N-acetylglucosamine transferase: murG.
XTP <=> Xanthosine 5'-phosphate. XTP + H2O <=> Xanthosine 5'-phosphate + Diphosphate (R02720, EC 3.6.1.66). Catalysed by XTP/dITP diphosphohydrolase: SFSGTM_28980.
5-Hydroxyindoleacetaldehyde <=> Serotonin. Serotonin + H2O + Oxygen <=> 5-Hydroxyindoleacetaldehyde + Ammonia + Hydrogen peroxide (R02908, EC 1.4.3.4). Catalysed by monoamine oxidase: SFSGTM_03820.
Pantetheine <=> Pantetheine 4'-phosphate. ATP + Pantetheine <=> ADP + Pantetheine 4'-phosphate (R02971, EC 2.7.1.33). Catalysed by type III pantothenate kinase: coaX.
UDP-N-acetylmuramoyl-L-alanine <=> UDP-N-acetylmuramate. ATP + UDP-N-acetylmuramate + L-Alanine <=> ADP + Orthophosphate + UDP-N-acetylmuramoyl-L-alanine (R03193, EC 6.3.2.8). Catalysed by UDP-N-acetylmuramate--alanine ligase: murC (SFSGTM_26640).
3'-AMP <=> Adenosine. 3'-AMP + H2O <=> Adenosine + Orthophosphate (R01562, EC 3.1.3.6). Catalysed by 5'/3'-nucleotidase: surE.
3'-UMP <=> Uridine. 3'-UMP + H2O <=> Uridine + Orthophosphate (R01877, EC 3.1.3.6). Catalysed by 5'/3'-nucleotidase: surE.
Cyanate <=> Carbamate. Cyanate + H+ + HCO3- <=> CO2 + Carbamate (R03546, EC 4.2.1.104). Catalysed by cyanate lyase: cynS (SFSGTM_27730).
Carbamate <=> Carbamoyl phosphate. ATP + Carbamate <=> ADP + Carbamoyl phosphate (R01395, EC 6.3.5.5). Catalysed by carbamoyl-phosphate synthase large subunit: carB; carbamoyl-phosphate synthase small subunit: carA.
Hydrogen selenide <=> Selenophosphoric acid. ATP + Hydrogen selenide + H2O <=> AMP + Selenophosphoric acid + Orthophosphate (R03595, EC 2.7.9.3). Catalysed by selenide, water dikinase: selD (SFSGTM_13520).
Glutaminyl-tRNA <=> L-Glutamine. ATP + L-Glutamine + tRNA(Gln) <=> AMP + Diphosphate + Glutaminyl-tRNA (R03652, EC 6.1.1.18). Catalysed by glutaminyl-tRNA synthetase: glnS (SFSGTM_18130).
Aminoacetone <=> Methylglyoxal. Aminoacetone + H2O + Oxygen <=> Methylglyoxal + Ammonia + Hydrogen peroxide (R02529, EC 1.4.3.4). Catalysed by monoamine oxidase: SFSGTM_03820.
Glutaminyl-tRNA <=> L-Glutamyl-tRNA(Gln). Glutaminyl-tRNA + L-Glutamate + Orthophosphate + ADP <=> L-Glutamyl-tRNA(Gln) + L-Glutamine + ATP + H2O (R03905, EC 6.3.5.7). Catalysed by aspartyl-tRNA(Asn)/glutamyl-tRNA(Gln) amidotransferase subunit A: gatA (SFSGTM_05320); aspartyl-tRNA(Asn)/glutamyl-tRNA(Gln) amidotransferase subunit B: gatB (SFSGTM_05330); aspartyl-tRNA(Asn)/glutamyl-tRNA(Gln) amidotransferase subunit C: gatC (SFSGTM_05310).
3'-CMP <=> Cytidine. 3'-CMP + H2O <=> Cytidine + Orthophosphate (R02370, EC 3.1.3.6). Catalysed by 5'/3'-nucleotidase: surE.
O-1-Alk-1-enyl-2-acyl-sn-glycero-3-phosphoethanolamine <=> 2-Acyl-1-(1-alkenyl)-sn-glycero-3-phosphate. O-1-Alk-1-enyl-2-acyl-sn-glycero-3-phosphoethanolamine + H2O <=> 2-Acyl-1-(1-alkenyl)-sn-glycero-3-phosphate + Ethanolamine (R07385, EC 3.1.4.4). Catalysed by phospholipase D1/2: SFSGTM_07270.
5-Hydroxykynurenamine <=> 4,6-Dihydroxyquinoline. 5-Hydroxykynurenamine + H2O + Oxygen <=> 4,6-Dihydroxyquinoline + Ammonia + Hydrogen peroxide + H2O (R04908, EC 1.4.3.4). Catalysed by monoamine oxidase: SFSGTM_03820.
L-Selenocystathionine <=> Selenohomocysteine. L-Selenocystathionine + H2O <=> Selenohomocysteine + Ammonia + Pyruvate (R04941, EC 4.4.1.13). Catalysed by cysteine-S-conjugate beta-lyase: PatB.
Selenohomocysteine <=> L-Selenomethionine. Selenohomocysteine + 5-Methyltetrahydropteroyltri-L-glutamate <=> L-Selenomethionine + Tetrahydropteroyltri-L-glutamate (R09365, EC 2.1.1.13, 2.1.1.14). Catalysed by 5-methyltetrahydrofolate--homocysteine methyltransferase: metH; 5-methyltetrahydropteroyltriglutamate--homocysteine methyltransferase: metE.
L-Selenomethionine <=> Selenomethionyl-tRNA(Met). ATP + L-Selenomethionine + tRNA(Met) <=> AMP + Diphosphate + Selenomethionyl-tRNA(Met) (R04773, EC 6.1.1.10). Catalysed by methionyl-tRNA synthetase: metG (SFSGTM_20950).
Guanosine 3'-phosphate <=> Guanosine. Guanosine 3'-phosphate + H2O <=> Guanosine + Orthophosphate (R02148, EC 3.1.3.6). Catalysed by 5'/3'-nucleotidase: surE.
(R)-Lipoate <=> Lipoyl-AMP. ATP + (R)-Lipoate <=> Diphosphate + Lipoyl-AMP (R07770, EC 6.3.1.20). Catalysed by lipoate---protein ligase: SFSGTM_27210.
(S)-2-Aminobutanoate <=> 2-Oxobutanoate. (S)-2-Aminobutanoate + 2-Oxoglutarate <=> 2-Oxobutanoate + L-Glutamate (R10991, EC 2.6.1.42). Catalysed by branched-chain amino acid aminotransferase: ilvE.
(S)-2-Aminobutanoate <=> gamma-L-Glutamyl-L-2-aminobutyrate. ATP + L-Glutamate + (S)-2-Aminobutanoate <=> ADP + Orthophosphate + gamma-L-Glutamyl-L-2-aminobutyrate (R10993, EC 6.3.2.2). Catalysed by glutamate---cysteine ligase: gshA.
gamma-L-Glutamyl-L-2-aminobutyrate <=> Ophthalmate. ATP + gamma-L-Glutamyl-L-2-aminobutyrate + Glycine <=> ADP + Orthophosphate + Ophthalmate (R10994, EC 6.3.2.3). Catalysed by glutathione synthase: gshB.
(R)-Lipoate <=> Enzyme N6-(lipoyl)lysine. ATP + (R)-Lipoate + [Lipoyl-carrier protein]-L-lysine <=> Protein N6-(lipoyl)lysine + AMP + Diphosphate (R11143, EC 6.3.1.20). Catalysed by lipoate---protein ligase: SFSGTM_27210.
Acyl-[acyl-carrier protein] <=> Acyl phosphate. Acyl-[acyl-carrier protein] + Orthophosphate <=> Acyl phosphate + Acyl-carrier protein (R12240, EC 2.3.1.274). Catalysed by phosphate acyltransferase: plsX (SFSGTM_18310).
(R)-Lipoate <=> Lipoylprotein. ATP + (R)-Lipoate + Glycine cleavage system H <=> Lipoylprotein + AMP + Diphosphate (R12433, EC 6.3.1.20). Catalysed by lipoate---protein ligase: SFSGTM_27210.
Dihydrolipoate <=> Dihydrolipoyl-AMP. ATP + Dihydrolipoate <=> Dihydrolipoyl-AMP + Diphosphate (R12434). Catalysed by lipoate---protein ligase: SFSGTM_27210.
Acyl-[acyl-carrier protein] + Malonyl-[acyl-carrier protein] <=> 3-Oxoacyl-[acyl-carrier protein] + CO2 + Acyl-carrier protein (R02768, EC 2.3.1.179, 2.3.1.41). Catalysed by 3-oxoacyl-[acyl-carrier-protein] synthase I: fabF_2; 3-oxoacyl-[acyl-carrier-protein] synthase II: fabF_1.

Other genes on the map:
petA (SFSGTM_07580): ubiquinol-cytochrome c reductase iron-sulfur subunit [K00411; EC 7.1.1.8]
petC (SFSGTM_07600): ubiquinol-cytochrome c reductase cytochrome c1 subunit [K00413]
SFSGTM_17890: F0F1 ATP synthase subunit A [K02108]
atpB (SFSGTM_31980): ATP synthase subunit a [K02108]
atpE_1 (SFSGTM_17880): F-type H+-transporting ATPase subunit c [K02110]
atpE_2 (SFSGTM_31970): F-type H+-transporting ATPase subunit c [K02110]
atpH (SFSGTM_31950): F-type H+-transporting ATPase subunit delta [K02113]
atpC (SFSGTM_31910): ATP synthase epsilon chain [K02114]
ftsI (SFSGTM_26710): cell division protein FtsI (penicillin-binding protein 3) [K03587; EC 3.4.16.4]
mtgA (SFSGTM_01380): peptidoglycan glycosyltransferase [K03814; EC 2.4.99.28]
mrcA (SFSGTM_26110): penicillin-binding protein 1A [K05366; EC 2.4.99.28, 3.4.16.4]
mrdA (SFSGTM_05270): penicillin-binding protein 2 [K05515; EC 3.4.16.4]

Modules complete in this genome:
Valine/isoleucine biosynthesis, pyruvate => valine / 2-oxobutanoate => isoleucine (M00019)
Shikimate pathway, phosphoenolpyruvate + erythrose-4P => chorismate (M00022)
Tryptophan biosynthesis, chorismate => tryptophan (M00023)
Tetrahydrofolate biosynthesis, GTP => THF (M00126)
Histidine biosynthesis, PRPP => histidine (M00026)
Ornithine biosynthesis, glutamate => ornithine (M00028)
De novo purine biosynthesis, PRPP + glutamine => IMP (M00048)
Adenine ribonucleotide biosynthesis, IMP => ADP,ATP (M00049)
Guanine ribonucleotide biosynthesis, IMP => GDP,GTP (M00050)
Pyrimidine ribonucleotide biosynthesis, UMP => UDP/UTP,CDP/CTP (M00052)
Deoxyribonucleotide biosynthesis, ADP/GDP/CDP/UDP => dATP/dGTP/dCTP/dUTP (M00053)
beta-Oxidation, acyl-CoA synthesis (M00086)
CMP-KDO biosynthesis, ribulose-5P => CMP-KDO (M00063)
ADP-LDmanHep biosynthesis, sedoheptulose-7P => ADP-LDmanHep (M00064)
NADH:quinone oxidoreductase, prokaryotes (M00144)
Succinate dehydrogenase, prokaryotes (M00149)
Citrate cycle, first carbon oxidation, oxaloacetate => 2-oxoglutarate (M00010)
Glycolysis, core module involving three-carbon compounds (M00002)
PRPP biosynthesis, ribose-5P => PRPP (M00005)
Pentose phosphate pathway, oxidative phase, glucose-6P => ribulose-5P (M00006)
NAD biosynthesis, aspartate => quinolinate => NAD (M00115)
Ubiquinone biosynthesis, prokaryotes, chorismate (+ polyprenyl-PP) => ubiquinol (M00117)
Glutathione biosynthesis, glutamate => glutathione (M00118)
Pentose phosphate pathway, non-oxidative phase, fructose-6P => ribose-5P (M00007)
Entner-Doudoroff pathway, glucose-6P => glyceraldehyde-3P + pyruvate (M00008)
Proline biosynthesis, glutamate => proline (M00015)
Lysine biosynthesis, succinyl-DAP pathway, aspartate => lysine (M00016)
Threonine biosynthesis, aspartate => homoserine => threonine (M00018)
Coenzyme A biosynthesis, pantothenate => CoA (M00120)
Heme biosynthesis, plants and bacteria, glutamate => heme (M00121)
Biotin biosynthesis, pimeloyl-ACP/CoA => biotin (M00123)
Cytochrome bc1 complex respiratory unit (M00151)
UDP-Glc biosynthesis, Glc => UDP-Glc (M00549)
Assimilatory nitrate reduction, nitrate => ammonia (M00531)
Sulfur oxidation, SOX system, thiosulfate => sulfate (M00595)
Isoleucine biosynthesis, threonine => 2-oxobutanoate => isoleucine (M00570)
Pimeloyl-ACP biosynthesis, BioC-BioH pathway, malonyl-ACP => pimeloyl-ACP (M00572)
F-type ATPase, prokaryotes and chloroplasts (M00157)
Leucine biosynthesis, 2-oxoisovalerate => 2-oxoisocaproate (M00432)
Fatty acid biosynthesis, initiation (M00082)
Fatty acid biosynthesis, elongation (M00083)
Phosphatidylethanolamine (PE) biosynthesis, PA => PS => PE (M00093)
Nitrogen fixation, nitrogen => ammonia (M00175)
Arginine biosynthesis, ornithine => arginine (M00844)
dTDP-L-Rha biosynthesis, Glc-1P => dTDP-L-Rha (M00793)
Glycogen biosynthesis, glucose-1P => glycogen/starch (M00854)
Lipoic acid biosynthesis, plants and bacteria, octanoyl-ACP => dihydrolipoyl-E2/H (M00881)
Pyrimidine deoxyribonucleotide biosynthesis, UDP => dTTP (M00938)
UDP-GlcNAc biosynthesis, prokaryotes, Fru-6P => UDP-GlcNAc (M00909)
UDP-MurNAc biosynthesis, Fru-6P => UDP-MurNAc (M00995)
UDP-MurNAc biosynthesis, anhMurNAc => UDP-MurNAc (M00996)
GDP-Man biosynthesis, Fru-6P => GDP-Man (M01000)

Related pathways:
Glycolysis / Gluconeogenesis; Citrate cycle (TCA cycle); Pentose phosphate pathway; Pentose and glucuronate interconversions; Fructose and mannose metabolism; Galactose metabolism; Fatty acid biosynthesis; Fatty acid degradation; Ubiquinone and other terpenoid-quinone biosynthesis; Oxidative phosphorylation; Arginine biosynthesis; Purine metabolism; Pyrimidine metabolism; Alanine, aspartate and glutamate metabolism; Glycine, serine and threonine metabolism; Monobactam biosynthesis; Cysteine and methionine metabolism; Valine, leucine and isoleucine degradation; Valine, leucine and isoleucine biosynthesis; Lysine biosynthesis; Lysine degradation; Arginine and proline metabolism; Carbapenem biosynthesis; Histidine metabolism; Tyrosine metabolism; Phenylalanine metabolism; Benzoate degradation; Tryptophan metabolism; Phenylalanine, tyrosine and tryptophan biosynthesis; Novobiocin biosynthesis; Phenazine biosynthesis; beta-Alanine metabolism; Taurine and hypotaurine metabolism; Selenocompound metabolism; Cyanoamino acid metabolism; D-Amino acid metabolism; Glutathione metabolism; Starch and sucrose metabolism; Amino sugar and nucleotide sugar metabolism; Streptomycin biosynthesis; Polyketide sugar unit biosynthesis; Acarbose and validamycin biosynthesis; Lipopolysaccharide biosynthesis; O-Antigen nucleotide sugar biosynthesis; Exopolysaccharide biosynthesis; Peptidoglycan biosynthesis; Teichoic acid biosynthesis; Glycerolipid metabolism; Inositol phosphate metabolism; Glycerophospholipid metabolism; Pyruvate metabolism; Aminobenzoate degradation; Glyoxylate and dicarboxylate metabolism; Nitrotoluene degradation; Propanoate metabolism; Styrene degradation; Butanoate metabolism; C5-Branched dibasic acid metabolism; One carbon pool by folate; Methane metabolism; Carbon fixation by Calvin cycle; Other carbon fixation pathways; Thiamine metabolism; Riboflavin metabolism; Vitamin B6 metabolism; Nicotinate and nicotinamide metabolism; Pantothenate and CoA biosynthesis; Biotin metabolism; Lipoic acid metabolism; Folate biosynthesis; Atrazine degradation; Porphyrin metabolism; Terpenoid backbone biosynthesis; Carotenoid biosynthesis; Nitrogen metabolism; Sulfur metabolism; Biosynthesis of various plant secondary metabolites; Biosynthesis of unsaturated fatty acids; Biosynthesis of vancomycin group antibiotics
